One subsystem of SRR9205563.asm1 (Gibbons-Lab/2021_microbiome_course_data), a genome-scale metabolic model of an organism or community that the file does not name: 3 reactions and 2 genes.
The model file names no subsystems; reactions are grouped by the subsystem or pathway that their identifiers have in BiGG, VMH, KEGG or MetaCyc, so a group may be only a fragment of its pathway.

reaction | equation | compartment | EC | gene rule | PMID
Branched-chain-amino-acid transaminase | (S)-3-Methyl-2-oxopentanoate + L-Glutamate <-> 2-Oxoglutarate + L-Isoleucine | cytosol | - | k141_71_63 | -
OIVD2E | (S)-3-Methyl-2-oxopentanoate + CoA + 4 H+ + NAD+ -> CO2 + 2-methylbutanoyl-CoA + NADH | cytosol | - | - | -
VOR2bE | 3-Methyl-2-oxobutanoate + CoA + Oxidized ferredoxin -> CO2 + Reduced ferredoxin + H+ + Isobutyryl-CoA | cytosol | - | k141_29_49 | -

Subsystem: Stickland Reaction